One subsystem of Sco (Streptomyces_coelicolor-GEM), a genome-scale metabolic model of Streptomyces coelicolor A3(2): 171 reactions and 180 genes.

1. 1,4-alpha-D-glucan transport via ABC system
   H2O [cytoplasm] + ATP [cytoplasm] + 1,4-alpha-D-glucan [extracellular] => H+ [cytoplasm] + ADP [cytoplasm] + Phosphate [cytoplasm] + 1,4-alpha-D-glucan [cytoplasm]
   Genes: SCO2229 and SCO2230 and SCO2231 and SCO4240

2. 5-Dehydro-D-gluconate transport via proton symport, reversible
   H+ [extracellular] + 5-Dehydro-D-gluconate [extracellular] <=> H+ [cytoplasm] + 5-Dehydro-D-gluconate [cytoplasm]
   Genes: SCO1680 or SCO4991

3. 5-Methylthio-D-ribose transport via proton symport
   H+ [cytoplasm] + 5-Methylthio-D-ribose [cytoplasm] => H+ [extracellular] + 5-Methylthio-D-ribose [extracellular]

4. D-arabinitol transport via ABC system
   H2O [cytoplasm] + ATP [cytoplasm] + D-Arabinitol [extracellular] => H+ [cytoplasm] + D-Arabinitol [cytoplasm] + ADP [cytoplasm] + Phosphate [cytoplasm]
   Genes: SCO1899 and SCO1900 and SCO1898 and SCO4240

5. 4-aminobutyrate transport in via proton symport
   H+ [extracellular] + 4-Aminobutanoate [extracellular] => H+ [cytoplasm] + 4-Aminobutanoate [cytoplasm]
   Genes: SCO2628 or SCO2631

6. acetaldehyde reversible transport
   Acetaldehyde [extracellular] <=> Acetaldehyde [cytoplasm]

7. N-Acetyl-D-glucosamine transport via PEP:Pyr PTS
   Phosphoenolpyruvate [cytoplasm] + N-Acetyl-D-glucosamine [extracellular] => Pyruvate [cytoplasm] + N-Acetyl-D-glucosamine 6-phosphate [cytoplasm]
   Genes: SCO2905 and SCO2906 and SCO2907 and SCO1391 and SCO5841

8. pyruvate reversible transport via proton symport
   H+ [extracellular] + Pyruvate [extracellular] <=> H+ [cytoplasm] + Pyruvate [cytoplasm]

9. O-Acetyl-L-serine transport via facilitated transport
   O-Acetyl-L-serine [cytoplasm] <=> O-Acetyl-L-serine [extracellular]
   Genes: SCO2756

10. Na+/Acetate symport
   Acetate [extracellular] + Sodium [extracellular] => Acetate [cytoplasm] + Sodium [cytoplasm]
   Genes: SCO1822

11. actinorhodin transport via facilitated transport
   2 NAD+ [cytoplasm] + Actinorhodin [cytoplasm] => 2 NADH [cytoplasm] + gamma-actinorhodin [extracellular]
   Genes: SCO5083 and SCO5084

12. adenine transport via proton symport (reversible)
   H+ [extracellular] + Adenine [extracellular] <=> H+ [cytoplasm] + Adenine [cytoplasm]
   Genes: SCO6212 or SCO6214 or SCO4334 or SCO6173

13. adenosine transport in via proton symport, reversible
   H+ [extracellular] + Adenosine [extracellular] <=> H+ [cytoplasm] + Adenosine [cytoplasm]

14. 2-oxoglutarate reversible transport via symport
   H+ [extracellular] + 2-Oxoglutarate [extracellular] <=> H+ [cytoplasm] + 2-Oxoglutarate [cytoplasm]
   Genes: SCO6690

15. L-alanine transport via ABC system
   H2O [cytoplasm] + ATP [cytoplasm] + L-Alanine [extracellular] => H+ [cytoplasm] + L-Alanine [cytoplasm] + ADP [cytoplasm] + Phosphate [cytoplasm]
   Genes: (SCO0709 and SCO0710 and SCO0707 and SCO0708 and SCO0706) or (SCO2011 and SCO2012 and SCO2009 and SCO2010 and SCO2008) or (SCO7181 and SCO7182 and SCO7183 and SCO7184 and SCO7185)

16. L-alanine reversible transport via proton symport
   H+ [extracellular] + L-Alanine [extracellular] <=> H+ [cytoplasm] + L-Alanine [cytoplasm]
   Genes: SCO2914

17. D-alanyl-D-alanine (DalaDala) transport via ABC system
   H2O [cytoplasm] + ATP [cytoplasm] + D-Alanyl-D-alanine [extracellular] => H+ [cytoplasm] + ADP [cytoplasm] + Phosphate [cytoplasm] + D-Alanyl-D-alanine [cytoplasm]
   Genes: (SCO5115 and SCO5112 and SCO5114 and SCO5110 and SCO5113) or (SCO5120 and SCO5121 and SCO5118 and SCO5119 and SCO5117) or (SCO5712 and SCO5713 and SCO5714 and SCO5716)

18. L-alanine transport in via sodium symport
   L-Alanine [extracellular] + Sodium [extracellular] => L-Alanine [cytoplasm] + Sodium [cytoplasm]
   Genes: SCO7197

19. allantoin transport in via proton symport
   H+ [extracellular] + Allantoin [extracellular] <=> H+ [cytoplasm] + Allantoin [cytoplasm]
   Genes: SCO6417 or SCO7500

20. L-arabinose transport via ABC system, EC 3.6.3.17
   H2O [cytoplasm] + ATP [cytoplasm] + L-Arabinose [extracellular] => H+ [cytoplasm] + L-Arabinose [cytoplasm] + ADP [cytoplasm] + Phosphate [cytoplasm]
   Genes: SCO6567 and SCO6568 and SCO6569

21. L-asparagine reversible transport via proton symport
   H+ [extracellular] + L-Asparagine [extracellular] <=> H+ [cytoplasm] + L-Asparagine [cytoplasm]
   Genes: SCO6734

22. arsenite efflux via ATP hydrolysis
   H2O [cytoplasm] + ATP [cytoplasm] + arsenite [cytoplasm] => H+ [cytoplasm] + ADP [cytoplasm] + Phosphate [cytoplasm] + arsenite [extracellular]
   Genes: SCO7367 or SCO3577 or SCO3578

23. L-aspartate transport via ABC system, EC 3.6.3.21
   H2O [cytoplasm] + ATP [cytoplasm] + L-Aspartate [extracellular] => H+ [cytoplasm] + L-Aspartate [cytoplasm] + ADP [cytoplasm] + Phosphate [cytoplasm]
   Genes: SCO5777 and SCO5774 and SCO5775 and SCO5776

24. L-aspartate transport in via proton symport
   H+ [extracellular] + L-Aspartate [extracellular] => H+ [cytoplasm] + L-Aspartate [cytoplasm]
   Genes: SCO4498

25. Aspartate transport via proton symport (2 H)
   2 H+ [extracellular] + L-Aspartate [extracellular] => 2 H+ [cytoplasm] + L-Aspartate [cytoplasm]
   Genes: SCO5436

26. beta-alanine transport in via proton symport
   H+ [extracellular] + beta-Alanine [extracellular] => H+ [cytoplasm] + beta-Alanine [cytoplasm]
   Genes: SCO2914

27. (R)-3-Hydroxybutanoate transport via proton symport
   H+ [extracellular] + (R)-3-Hydroxybutanoate [extracellular] <=> H+ [cytoplasm] + (R)-3-Hydroxybutanoate [cytoplasm]

28. Biotin transport via proton symport
   H+ [extracellular] + Biotin [extracellular] => H+ [cytoplasm] + Biotin [cytoplasm]

29. Cobinamide transport via ABC system (uptake)
   H2O [cytoplasm] + ATP [cytoplasm] + Cobinamide [extracellular] => H+ [cytoplasm] + ADP [cytoplasm] + Phosphate [cytoplasm] + Cobinamide [cytoplasm]
   Genes: SCO2273

30. Cob(1)alamin transport via ABC system, EC 3.6.3.33
   H2O [cytoplasm] + ATP [cytoplasm] + Cob(I)alamin [extracellular] => H+ [cytoplasm] + ADP [cytoplasm] + Phosphate [cytoplasm] + Cob(I)alamin [cytoplasm]
   Genes: SCO2273

31. calcium-dependent antibiotics 2b transport via ABC system
   H2O [cytoplasm] + ATP [cytoplasm] + calcium-dependent antibiotics 2b [cytoplasm] => H+ [cytoplasm] + ADP [cytoplasm] + Phosphate [cytoplasm] + calcium-dependent antibiotics 2b [extracellular]
   Genes: (SCO3223 and SCO3224) or SCO3235

32. cellobiose transport via ABC system
   H2O [cytoplasm] + ATP [cytoplasm] + Cellobiose [extracellular] => H+ [cytoplasm] + Cellobiose [cytoplasm] + ADP [cytoplasm] + Phosphate [cytoplasm]
   Genes: (SCO2796 and SCO2797 and SCO2795 and SCO4240) or (SCO7556 and SCO7557 and SCO7555 and SCO4240)

33. choline transport via ABC system
   H2O [cytoplasm] + ATP [cytoplasm] + Choline [extracellular] => H+ [cytoplasm] + ADP [cytoplasm] + Phosphate [cytoplasm] + Choline [cytoplasm]
   Genes: (SCO2931 and SCO2930 and SCO2932 and SCO2933) or (SCO6062 and SCO6063 and SCO6064 and SCO6065)

34. choline transport via proton symport
   H+ [extracellular] + Choline [extracellular] => H+ [cytoplasm] + Choline [cytoplasm]
   Genes: SCO6739

35. chitobiose transport via ABC system
   H2O [cytoplasm] + ATP [cytoplasm] + N,N'-diacetylchitobiose [extracellular] => H+ [cytoplasm] + N,N'-diacetylchitobiose [cytoplasm] + ADP [cytoplasm] + Phosphate [cytoplasm]
   Genes: (SCO5232 and SCO5233 and SCO5234 and SCO4240) or (SCO6005 and SCO6006 and SCO6007 and SCO4240)

36. CO2 transporter via diffusion
   CO2 [extracellular] <=> CO2 [cytoplasm]

37. cytosine transport in via proton symport
   H+ [extracellular] + Cytosine [extracellular] => H+ [cytoplasm] + Cytosine [cytoplasm]
   Genes: SCO0572

38. cytosine transport in via proton symport, reversible
   H+ [extracellular] + Cytosine [extracellular] <=> H+ [cytoplasm] + Cytosine [cytoplasm]
   Genes: SCO5524 or SCO5579

39. cytidine transport in via proton symport, reversible
   H+ [extracellular] + Cytidine [extracellular] <=> H+ [cytoplasm] + Cytidine [cytoplasm]

40. deoxyadenosine transport in via proton symport
   H+ [extracellular] + Deoxyadenosine [extracellular] => H+ [cytoplasm] + Deoxyadenosine [cytoplasm]

41. D-alanine transport in via proton symport
   H+ [extracellular] + D-Alanine [extracellular] => H+ [cytoplasm] + D-Alanine [cytoplasm]
   Genes: SCO2914

42. M-diaminopimelic acid ABC transport
   H2O [cytoplasm] + ATP [cytoplasm] + meso-2,6-Diaminoheptanedioate [extracellular] => H+ [cytoplasm] + ADP [cytoplasm] + Phosphate [cytoplasm] + meso-2,6-Diaminoheptanedioate [cytoplasm]

43. deoxycytidine transport in via proton symport
   H+ [extracellular] + Deoxycytidine [extracellular] => H+ [cytoplasm] + Deoxycytidine [cytoplasm]

44. 2-dehydro-3-deoxy-D-gluconate transport via proton symport, reversible
   H+ [extracellular] + 2-Dehydro-3-deoxy-D-gluconate [extracellular] <=> H+ [cytoplasm] + 2-Dehydro-3-deoxy-D-gluconate [cytoplasm]

45. deoxyguanosine transport in via proton symport
   H+ [extracellular] + Deoxyguanosine [extracellular] => H+ [cytoplasm] + Deoxyguanosine [cytoplasm]

46. Dihydroxyacetone transport via facilitated diffusion
   Dihydroxyacetone [extracellular] <=> Dihydroxyacetone [cytoplasm]

47. deoxyinosine transport in via proton symport
   H+ [extracellular] + Deoxyinosine [extracellular] => H+ [cytoplasm] + Deoxyinosine [cytoplasm]

48. D-lactate transport via proton symport
   H+ [extracellular] + D-Lactate [extracellular] <=> H+ [cytoplasm] + D-Lactate [cytoplasm]
   Genes: SCO3029

49. deoxyribose transport via diffusion
   Deoxyribose [extracellular] <=> Deoxyribose [cytoplasm]

50. deoxyuridine transport in via proton symport
   H+ [extracellular] + Deoxyuridine [extracellular] => H+ [cytoplasm] + Deoxyuridine [cytoplasm]

51. epimelibiose transport in via symport
   H+ [extracellular] + Epimelibiose [extracellular] => H+ [cytoplasm] + Epimelibiose [cytoplasm]

52. ethanolamine transport in via proton symport
   H+ [extracellular] + Ethanolamine [extracellular] => H+ [cytoplasm] + Ethanolamine [cytoplasm]

53. ethanol reversible transport via diffusion
   Ethanol [extracellular] <=> Ethanol [cytoplasm]

54. formaldehyde transport via diffusion
   Formaldehyde [extracellular] <=> Formaldehyde [cytoplasm]

55. formate transport via diffusion
   Formate [cytoplasm] => Formate [extracellular]

56. D-fructose transport via PEP:Pyr PTS
   Phosphoenolpyruvate [cytoplasm] + D-Fructose [extracellular] => Pyruvate [cytoplasm] + D-Fructose 1-phosphate [cytoplasm]
   Genes: SCO3196 and SCO1391 and SCO5841

57. Fumarate transport via proton symport (2 H)
   2 H+ [extracellular] + Fumarate [extracellular] => 2 H+ [cytoplasm] + Fumarate [cytoplasm]
   Genes: SCO5436

58. D-galactonate transport via proton symport
   H+ [extracellular] + D-Galactonate [extracellular] => H+ [cytoplasm] + D-Galactonate [cytoplasm]
   Genes: SCO0313

59. 1-alpha-D-Galactosyl-myo-inositol transport in via symport
   H+ [extracellular] + 1-alpha-D-Galactosyl-myo-inositol [extracellular] => H+ [cytoplasm] + 1-alpha-D-Galactosyl-myo-inositol [cytoplasm]

60. galactose transport via sodium symport
   D-Galactose [extracellular] + Sodium [extracellular] => D-Galactose [cytoplasm] + Sodium [cytoplasm]
   Genes: SCO3139

61. galactosylglycerol transport in via symport
   H+ [extracellular] + Galactosylglycerol [extracellular] => H+ [cytoplasm] + Galactosylglycerol [cytoplasm]

62. D-gluconate transport via proton symport, reversible
   H+ [extracellular] + D-Gluconate [extracellular] <=> H+ [cytoplasm] + D-Gluconate [cytoplasm]
   Genes: SCO1680 or SCO4991

63. D-glucarate transport via proton symport, reversible
   H+ [extracellular] + D-Glucarate [extracellular] <=> H+ [cytoplasm] + D-Glucarate [cytoplasm]
   Genes: SCO2541

64. D-glucose transport in via proton symport
   D-Glucose [extracellular] + H+ [extracellular] => H+ [cytoplasm] + D-Glucose [cytoplasm]
   Genes: SCO5578 or SCO7153

65. L-glutamine transport via ABC system, EC 3.6.3.21
   H2O [cytoplasm] + ATP [cytoplasm] + L-Glutamine [extracellular] => H+ [cytoplasm] + L-Glutamine [cytoplasm] + ADP [cytoplasm] + Phosphate [cytoplasm]
   Genes: SCO5258 and SCO5259 and SCO5260

66. L-glutamate transport via ABC system, EC 3.6.3.21
   H2O [cytoplasm] + ATP [cytoplasm] + L-Glutamate [extracellular] => H+ [cytoplasm] + L-Glutamate [cytoplasm] + ADP [cytoplasm] + Phosphate [cytoplasm]
   Genes: SCO5777 and SCO5774 and SCO5775 and SCO5776

67. L-glutamate transport via proton symport, reversible
   H+ [extracellular] + L-Glutamate [extracellular] <=> H+ [cytoplasm] + L-Glutamate [cytoplasm]
   Genes: SCO4498

68. Glyceraldehyde facilitated diffusion
   D-Glyceraldehyde [extracellular] <=> D-Glyceraldehyde [cytoplasm]
   Genes: SCO1659 or SCO4057

69. Glycine betaine transport via ABC system
   H2O [cytoplasm] + ATP [cytoplasm] + Glycine betaine [extracellular] => H+ [cytoplasm] + ADP [cytoplasm] + Phosphate [cytoplasm] + Glycine betaine [cytoplasm]
   Genes: (SCO2931 and SCO2930 and SCO2932 and SCO2933) or (SCO6062 and SCO6063 and SCO6064 and SCO6065)

70. Glycine betaine transport via proton symport
   H+ [extracellular] + Glycine betaine [extracellular] => H+ [cytoplasm] + Glycine betaine [cytoplasm]
   Genes: SCO1225 or SCO2336 or SCO7395

71. D-glycerate transport via proton symport, reversible
   H+ [extracellular] + (R)-Glycerate [extracellular] <=> H+ [cytoplasm] + (R)-Glycerate [cytoplasm]
   Genes: SCO2541

72. glycolate transport via proton symport (irreversible)
   H+ [extracellular] + Glycolate [extracellular] => H+ [cytoplasm] + Glycolate [cytoplasm]
   Genes: SCO3029

73. glycolate transport via sodium symport
   Glycolate [extracellular] + Sodium [extracellular] => Glycolate [cytoplasm] + Sodium [cytoplasm]
   Genes: SCO1822

74. glycerol transport via channel
   Glycerol [cytoplasm] <=> Glycerol [extracellular]
   Genes: SCO1659 or SCO4057

75. glycine reversible transport via proton symport
   H+ [extracellular] + Glycine [extracellular] <=> H+ [cytoplasm] + Glycine [cytoplasm]
   Genes: SCO2914

76. glycine transport in via sodium symport
   Glycine [extracellular] + Sodium [extracellular] => Glycine [cytoplasm] + Sodium [cytoplasm]
   Genes: SCO7197

77. guanosine transport in via proton symport
   H+ [extracellular] + Guanosine [extracellular] => H+ [cytoplasm] + Guanosine [cytoplasm]
   Genes: SCO3915 or SCO0079

78. Guanine transport via diffusion
   Guanine [extracellular] <=> Guanine [cytoplasm]

79. guanine transport in via proton symport
   H+ [extracellular] + Guanine [extracellular] => H+ [cytoplasm] + Guanine [cytoplasm]
   Genes: SCO6212 or SCO6214

80. hydrogen peroxide transport via diffusion
   Hydrogen peroxide [extracellular] <=> Hydrogen peroxide [cytoplasm]

81. H2O transport via diffusion
   H2O [extracellular] <=> H2O [cytoplasm]

82. h2s transport
   Hydrogen sulfide [extracellular] <=> Hydrogen sulfide [cytoplasm]

83. L-histidine reversible transport via proton symport
   H+ [extracellular] + L-Histidine [extracellular] <=> H+ [cytoplasm] + L-Histidine [cytoplasm]
   Genes: SCO2914

84. L-homoserineserine efflux via proton symport
   H+ [extracellular] + L-Homoserine [cytoplasm] => H+ [cytoplasm] + L-Homoserine [extracellular]
   Genes: SCO4374 or SCO3362

85. L-idonate transport via proton symport, reversible, EC 3.6.3
   H+ [extracellular] + L-Idonate [extracellular] <=> H+ [cytoplasm] + L-Idonate [cytoplasm]
   Genes: SCO1680 or SCO4991

86. L-isoleucine transport via ABC system
   H2O [cytoplasm] + ATP [cytoplasm] + L-Isoleucine [extracellular] => H+ [cytoplasm] + ADP [cytoplasm] + Phosphate [cytoplasm] + L-Isoleucine [cytoplasm]
   Genes: (SCO0709 and SCO0710 and SCO0707 and SCO0708 and SCO0706) or (SCO2011 and SCO2012 and SCO2009 and SCO2010 and SCO2008) or (SCO7181 and SCO7182 and SCO7183 and SCO7184 and SCO7185)

87. Indole transport via proton symport, reversible
   H+ [extracellular] + Indole [extracellular] <=> H+ [cytoplasm] + Indole [cytoplasm]

88. Na+/myo-inositol symporter
   myo-Inositol [extracellular] + Sodium [extracellular] => myo-Inositol [cytoplasm] + Sodium [cytoplasm]
   Genes: SCO3139

89. inosine transport in via proton symport, reversible
   H+ [extracellular] + Inosine [extracellular] <=> H+ [cytoplasm] + Inosine [cytoplasm]
   Genes: SCO3915 or SCO0079

90. L-alanyl-D-glutamate transport in via proton symport
   H+ [extracellular] + L-alanine-D-glutamate [extracellular] => H+ [cytoplasm] + L-alanine-D-glutamate [cytoplasm]
   Genes: SCO3064

91. Lactose transport via ABC system
   H2O [cytoplasm] + ATP [cytoplasm] + Lactose [extracellular] => H+ [cytoplasm] + ADP [cytoplasm] + Lactose [cytoplasm] + Phosphate [cytoplasm]
   Genes: SCO7409 and SCO7410 and SCO7408

92. L-leucine transport via ABC system
   H2O [cytoplasm] + ATP [cytoplasm] + L-Leucine [extracellular] => H+ [cytoplasm] + ADP [cytoplasm] + Phosphate [cytoplasm] + L-Leucine [cytoplasm]
   Genes: (SCO0709 and SCO0710 and SCO0707 and SCO0708 and SCO0706) or (SCO2011 and SCO2012 and SCO2009 and SCO2010 and SCO2008) or (SCO7181 and SCO7182 and SCO7183 and SCO7184 and SCO7185)

93. Lipoate transport via proton symport
   H+ [extracellular] + Lipoate [extracellular] => H+ [cytoplasm] + Lipoate [cytoplasm]

94. L-lactate reversible transport via proton symport
   H+ [extracellular] + L-Lactate [extracellular] <=> H+ [cytoplasm] + L-Lactate [cytoplasm]
   Genes: SCO3029

95. L-Lyxose transport via proton symport
   H+ [extracellular] + L-Lyxose [extracellular] => H+ [cytoplasm] + L-Lyxose [cytoplasm]

96. maltose transport via ABC system, EC 3.6.3.19
   H2O [cytoplasm] + ATP [cytoplasm] + Maltose [extracellular] => H+ [cytoplasm] + Maltose [cytoplasm] + ADP [cytoplasm] + Phosphate [cytoplasm]
   Genes: SCO2229 and SCO2230 and SCO2231 and SCO4240

97. maltohexaose transport via ABC system
   H2O [cytoplasm] + ATP [cytoplasm] + Maltohexaose [extracellular] => H+ [cytoplasm] + Maltohexaose [cytoplasm] + ADP [cytoplasm] + Phosphate [cytoplasm]
   Genes: SCO2229 and SCO2230 and SCO2231 and SCO4240

98. maltopentaose transport via ABC system
   H2O [cytoplasm] + ATP [cytoplasm] + Maltopentaose [extracellular] => H+ [cytoplasm] + Maltopentaose [cytoplasm] + ADP [cytoplasm] + Phosphate [cytoplasm]
   Genes: SCO2229 and SCO2230 and SCO2231 and SCO4240

99. Maltotriose transport via ABC system, EC 3.6.3
   H2O [cytoplasm] + ATP [cytoplasm] + Maltotriose [extracellular] => H+ [cytoplasm] + Maltotriose [cytoplasm] + ADP [cytoplasm] + Phosphate [cytoplasm]
   Genes: SCO2229 and SCO2230 and SCO2231 and SCO4240

100. maltotetraose transport via ABC system, EC 3.6.3
   H2O [cytoplasm] + ATP [cytoplasm] + Maltotetraose [extracellular] => H+ [cytoplasm] + Maltotetraose [cytoplasm] + ADP [cytoplasm] + Phosphate [cytoplasm]
   Genes: SCO2229 and SCO2230 and SCO2231 and SCO4240

101. D-mannose transport in via proton symport
   H+ [extracellular] + D-Mannose [extracellular] => H+ [cytoplasm] + D-Mannose [cytoplasm]

102. melibiose transport in via symport
   H+ [extracellular] + Melibiose [extracellular] => H+ [cytoplasm] + Melibiose [cytoplasm]

103. melibiitol transport in via symport
   H+ [extracellular] + Melibiitol [extracellular] => H+ [cytoplasm] + Melibiitol [cytoplasm]

104. Methanol reversible transport via diffusion
   Methanol [extracellular] <=> Methanol [cytoplasm]

105. L-methionine transport via ABC system
   H2O [cytoplasm] + ATP [cytoplasm] + L-Methionine [extracellular] => H+ [cytoplasm] + ADP [cytoplasm] + Phosphate [cytoplasm] + L-Methionine [cytoplasm]
   Genes: SCO1559 and SCO1558 and SCO1557

106. mannitol transport via ABC system
   H2O [cytoplasm] + ATP [cytoplasm] + D-Mannitol [extracellular] => H+ [cytoplasm] + ADP [cytoplasm] + Phosphate [cytoplasm] + D-Mannitol [cytoplasm]
   Genes: SCO1899 and SCO1900 and SCO1898 and SCO4240

107. manganese (Mn+2) transport in via proton symport
   H+ [extracellular] + Mn2+ [extracellular] => H+ [cytoplasm] + Mn2+ [cytoplasm]
   Genes: SCO4993

108. nitrious oxide transport via diffusion
   Nitrous oxide [extracellular] <=> Nitrous oxide [cytoplasm]

109. Nicotinic acid uptake
   Nicotinate [extracellular] => Nicotinate [cytoplasm]

110. NMN permease
   NMN [extracellular] => NMN [cytoplasm]
   Genes: SCO1442

111. ornithine transport via ABC system, EC 3.6.3.21
   H2O [cytoplasm] + ATP [cytoplasm] + Ornithine [extracellular] => H+ [cytoplasm] + ADP [cytoplasm] + Phosphate [cytoplasm] + Ornithine [cytoplasm]
   Genes: SCO2831 and SCO2829 and SCO2830 and SCO2828

112. Orotate transport via proton symport (2 H)
   2 H+ [extracellular] + Orotate [extracellular] => 2 H+ [cytoplasm] + Orotate [cytoplasm]
   Genes: SCO5436

113. phenylacetaldehyde reversible transport via proton symport
   H+ [extracellular] + Phenylacetaldehyde [extracellular] <=> H+ [cytoplasm] + Phenylacetaldehyde [cytoplasm]

114. L-phenylalanine reversible transport via proton symport
   H+ [extracellular] + L-Phenylalanine [extracellular] <=> H+ [cytoplasm] + L-Phenylalanine [cytoplasm]
   Genes: SCO2914

115. Pantothenate sodium symporter
   Sodium [extracellular] + (R)-Pantothenate [extracellular] => (R)-Pantothenate [cytoplasm] + Sodium [cytoplasm]
   Genes: SCO5229

116. Na+/Propionate symporter
   Sodium [extracellular] + Propionate (n-C3:0) [extracellular] => Propionate (n-C3:0) [cytoplasm] + Sodium [cytoplasm]
   Genes: SCO5229

117. L-proline transport via ABC system
   H2O [cytoplasm] + ATP [cytoplasm] + L-Proline [extracellular] => H+ [cytoplasm] + ADP [cytoplasm] + Phosphate [cytoplasm] + L-Proline [cytoplasm]
   Genes: (SCO4830 and SCO4831 and SCO4832) or (SCO1621 and SCO1620)

118. L-proline reversible transport via proton symport
   H+ [extracellular] + L-Proline [extracellular] <=> H+ [cytoplasm] + L-Proline [cytoplasm]
   Genes: SCO1225 or SCO2336 or SCO7395

119. Na+/Proline-L symporter
   Sodium [extracellular] + L-Proline [extracellular] => L-Proline [cytoplasm] + Sodium [cytoplasm]
   Genes: SCO5229

120. putrescine transport via ABC system, EC 3.6.3.31
   H2O [cytoplasm] + ATP [cytoplasm] + Putrescine [extracellular] => H+ [cytoplasm] + ADP [cytoplasm] + Phosphate [cytoplasm] + Putrescine [cytoplasm]
   Genes: SCO5668 and SCO5669 and SCO5670 and SCO5658 and SCO5667

121. putrescine transport in via proton symport
   H+ [extracellular] + Putrescine [extracellular] => H+ [cytoplasm] + Putrescine [cytoplasm]
   Genes: SCO5057

122. pyridoxamine import
   Pyridoxamine [extracellular] => Pyridoxamine [cytoplasm]

123. pyridoxine import
   Pyridoxine [extracellular] => Pyridoxine [cytoplasm]

124. pyridoxal import
   Pyridoxal [extracellular] => Pyridoxal [cytoplasm]

125. raffinose transport in via symport
   H+ [extracellular] + Raffinose [extracellular] => H+ [cytoplasm] + Raffinose [cytoplasm]

126. D-ribose transport via ABC system, EC 3.6.3.17
   H2O [cytoplasm] + ATP [cytoplasm] + D-Ribose [extracellular] => H+ [cytoplasm] + D-Ribose [cytoplasm] + ADP [cytoplasm] + Phosphate [cytoplasm]
   Genes: (SCO2746 and SCO2747 and SCO2749) or (SCO6259 and SCO6258 and SCO6257)

127. L-rhamnose transport via ABC system
   H2O [cytoplasm] + ATP [cytoplasm] + L-Rhamnose [extracellular] => H+ [cytoplasm] + ADP [cytoplasm] + Phosphate [cytoplasm] + L-Rhamnose [cytoplasm]
   Genes: SCO0809 and SCO0810 and SCO0808 and SCO0811

128. salicin transport via PEP:Pyr PTS
   Phosphoenolpyruvate [cytoplasm] + Salicin [extracellular] => Pyruvate [cytoplasm] + Salicin 6-phosphate [cytoplasm]

129. D-sorbitol transport via ABC system
   H2O [cytoplasm] + ATP [cytoplasm] + D-Sorbitol [extracellular] => H+ [cytoplasm] + ADP [cytoplasm] + D-Sorbitol [cytoplasm] + Phosphate [cytoplasm]
   Genes: SCO1899 and SCO1900 and SCO1898 and SCO4240

130. L-serine reversible transport via proton symport
   H+ [extracellular] + L-Serine [extracellular] <=> H+ [cytoplasm] + L-Serine [cytoplasm]

131. shikimate transport in via proton symport
   H+ [extracellular] + Shikimate [extracellular] => H+ [cytoplasm] + Shikimate [cytoplasm]
   Genes: SCO1010

132. D-tartrate transport via proton symport (3 H)
   3 H+ [extracellular] + D-tartrate [extracellular] => 3 H+ [cytoplasm] + D-tartrate [cytoplasm]

133. taurine transport via ABC system, EC 3.6.3.36
   H2O [cytoplasm] + ATP [cytoplasm] + Taurine [extracellular] => H+ [cytoplasm] + ADP [cytoplasm] + Phosphate [cytoplasm] + Taurine [cytoplasm]
   Genes: SCO7544 and SCO7545 and SCO7546

134. thiamine transport via ABC system
   H2O [cytoplasm] + ATP [cytoplasm] + Thiamin [extracellular] => H+ [cytoplasm] + ADP [cytoplasm] + Phosphate [cytoplasm] + Thiamin [cytoplasm]
   Genes: SCO5648 and SCO5647 and SCO5646

135. thymidine transport in via proton symport, reversible
   H+ [extracellular] + Thymidine [extracellular] <=> H+ [cytoplasm] + Thymidine [cytoplasm]

136. thymine transport out via proton antiport, reversible
   H+ [extracellular] + Thymine [cytoplasm] <=> H+ [cytoplasm] + Thymine [extracellular]

137. trehalose transport via ABC system
   H2O [cytoplasm] + ATP [cytoplasm] + Trehalose [extracellular] => H+ [cytoplasm] + ADP [cytoplasm] + Phosphate [cytoplasm] + Trehalose [cytoplasm]
   Genes: (SCO1886 and SCO1887 and SCO1882) or (SCO6602 and SCO6603 and SCO6601)

138. L-tryptophan reversible transport via proton symport
   H+ [extracellular] + L-Tryptophan [extracellular] <=> H+ [cytoplasm] + L-Tryptophan [cytoplasm]
   Genes: SCO2914

139. L-tyrosine reversible transport via proton symport
   H+ [extracellular] + L-Tyrosine [extracellular] <=> H+ [cytoplasm] + L-Tyrosine [cytoplasm]
   Genes: SCO2914

140. uracil transport in via proton symport, reversible
   H+ [extracellular] + Uracil [extracellular] <=> H+ [cytoplasm] + Uracil [cytoplasm]
   Genes: SCO1450

141. Urea transport via facilitate diffusion
   Urea [extracellular] <=> Urea [cytoplasm]
   Genes: SCO1659 or SCO4057

142. uridine transport in via proton symport, reversible
   H+ [extracellular] + Uridine [extracellular] <=> H+ [cytoplasm] + Uridine [cytoplasm]

143. L-valine transport via ABC system
   H2O [cytoplasm] + ATP [cytoplasm] + L-Valine [extracellular] => H+ [cytoplasm] + ADP [cytoplasm] + Phosphate [cytoplasm] + L-Valine [cytoplasm]
   Genes: (SCO0709 and SCO0710 and SCO0707 and SCO0708 and SCO0706) or (SCO2011 and SCO2012 and SCO2009 and SCO2010 and SCO2008) or (SCO7181 and SCO7182 and SCO7183 and SCO7184 and SCO7185)

144. Vanillate/proton symport transport
   H+ [extracellular] + Vanillate [extracellular] <=> H+ [cytoplasm] + Vanillate [cytoplasm]

145. xanthine transport in via proton symport
   H+ [extracellular] + Xanthine [extracellular] => H+ [cytoplasm] + Xanthine [cytoplasm]
   Genes: SCO6212 or SCO6214

146. Xanthosine transport via proton symport
   H+ [extracellular] + Xanthosine [extracellular] <=> H+ [cytoplasm] + Xanthosine [cytoplasm]

147. D-xylose transport via ABC system
   H2O [cytoplasm] + ATP [cytoplasm] + D-Xylose [extracellular] => H+ [cytoplasm] + ADP [cytoplasm] + Phosphate [cytoplasm] + D-Xylose [cytoplasm]
   Genes: SCO6010 and SCO6011 and SCO6009

148. xylitol transport via ABC system
   H2O [cytoplasm] + ATP [cytoplasm] + Xylitol [extracellular] => H+ [cytoplasm] + ADP [cytoplasm] + Phosphate [cytoplasm] + Xylitol [cytoplasm]
   Genes: SCO1899 and SCO1900 and SCO1898 and SCO4240

149. teichoic acid transporter, EC 3.6.3.40
   H2O [cytoplasm] + ATP [cytoplasm] + glycerol teichoic acid (n=25), unlinked, glucose substituted [cytoplasm] => H+ [cytoplasm] + ADP [cytoplasm] + Phosphate [cytoplasm] + glycerol teichoic acid (n=25), unlinked, glucose substituted [extracellular]
   Genes: SCO6758 or SCO2996

150. transport of maltose
   Maltose [extracellular] => Maltose [cytoplasm]
   Genes: SCO0434

151. enterobactin exporter EntS
   enterobactin [cytoplasm] => enterobactin [extracellular]
   Genes: SCO2264

152. Sodium independent leucine transport
   L-Leucine [extracellular] => L-Leucine [cytoplasm]
   Genes: SCO6014

153. L-arginine transport via ABC system, EC 3.6.3.21
   H2O [cytoplasm] + ATP [cytoplasm] + L-Arginine [extracellular] => H+ [cytoplasm] + ADP [cytoplasm] + Phosphate [cytoplasm] + L-Arginine [cytoplasm]
   Genes: SCO2831 and SCO2829 and SCO2830 and SCO2828

154. Arginine/agmatine antiport
   Agmatine [cytoplasm] + L-Arginine [extracellular] <=> L-Arginine [cytoplasm] + Agmatine [extracellular]
   Genes: SCO6528

155. L-arginine transport out via proton antiport
   H+ [extracellular] + L-Arginine [cytoplasm] => H+ [cytoplasm] + L-Arginine [extracellular]
   Genes: SCO7308

156. Lysine/Cadaverine antiporter
   H+ [extracellular] + 1,5-Diaminopentane [cytoplasm] + L-Lysine [extracellular] => H+ [cytoplasm] + L-Lysine [cytoplasm] + 1,5-Diaminopentane [extracellular]

157. L-lysine transport out via proton antiport
   H+ [extracellular] + L-Lysine [cytoplasm] => H+ [cytoplasm] + L-Lysine [extracellular]
   Genes: SCO7308

158. L-lysine transport via ABC system, EC 3.6.3.21
   H2O [cytoplasm] + ATP [cytoplasm] + L-Lysine [extracellular] => H+ [cytoplasm] + ADP [cytoplasm] + Phosphate [cytoplasm] + L-Lysine [cytoplasm]
   Genes: SCO2831 and SCO2829 and SCO2830 and SCO2828

159. L-lysine transport in via proton symport
   H+ [extracellular] + L-Lysine [extracellular] => H+ [cytoplasm] + L-Lysine [cytoplasm]
   Genes: SCO2914

160. citrate transport out via proton antiport
   H+ [extracellular] + Citrate [cytoplasm] => H+ [cytoplasm] + Citrate [extracellular]

161. Citrate transport via succinate antiport
   Succinate [cytoplasm] + Citrate [extracellular] => Citrate [cytoplasm] + Succinate [extracellular]
   Genes: SCO2144

162. succinate transport via proton symport (2 H)
   2 H+ [extracellular] + Succinate [extracellular] => 2 H+ [cytoplasm] + Succinate [cytoplasm]
   Genes: SCO5436

163. L-cysteine uptake via ABC system, EC 3.6.3.21
   H2O [cytoplasm] + ATP [cytoplasm] + L-Cysteine [extracellular] => H+ [cytoplasm] + ADP [cytoplasm] + Phosphate [cytoplasm] + L-Cysteine [cytoplasm]
   Genes: SCO3947

164. L-cysteine export via ABC system
   H2O [cytoplasm] + ATP [cytoplasm] + L-Cysteine [cytoplasm] => H+ [cytoplasm] + ADP [cytoplasm] + Phosphate [cytoplasm] + L-Cysteine [extracellular]
   Genes: SCO3947

165. L-cysteine export via facilitated transport
   L-Cysteine [cytoplasm] => L-Cysteine [extracellular]
   Genes: SCO2756

166. Malate transport via proton symport (2 H)
   2 H+ [extracellular] + L-Malate [extracellular] => 2 H+ [cytoplasm] + L-Malate [cytoplasm]
   Genes: SCO5436

167. L-malate transport out via proton antiport
   L-Malate [cytoplasm] + H+ [extracellular] => H+ [cytoplasm] + L-Malate [extracellular]

168. spermidine transport via ABC system, EC 3.6.3.31
   H2O [cytoplasm] + ATP [cytoplasm] + Spermidine [extracellular] => H+ [cytoplasm] + ADP [cytoplasm] + Phosphate [cytoplasm] + Spermidine [cytoplasm]
   Genes: SCO5668 and SCO5669 and SCO5670 and SCO5658 and SCO5667

169. spermidine transport out via proton antiport
   H+ [extracellular] + Spermidine [cytoplasm] => H+ [cytoplasm] + Spermidine [extracellular]
   Genes: SCO1918

170. L-threonine transport via ABC system
   H2O [cytoplasm] + ATP [cytoplasm] + L-Threonine [extracellular] => H+ [cytoplasm] + ADP [cytoplasm] + Phosphate [cytoplasm] + L-Threonine [cytoplasm]
   Genes: (SCO0709 and SCO0710 and SCO0707 and SCO0708 and SCO0706) or (SCO2011 and SCO2012 and SCO2009 and SCO2010 and SCO2008) or (SCO7181 and SCO7182 and SCO7183 and SCO7184 and SCO7185)

171. L-threonine efflux transport via proton antiport
   H+ [extracellular] + L-Threonine [cytoplasm] => H+ [cytoplasm] + L-Threonine [extracellular]
   Genes: SCO4374 or SCO3362

Genes: SCO2229, SCO2230, SCO2231, SCO4240, SCO1680, SCO4991, SCO1899, SCO1900, SCO1898, SCO2628, SCO2631, SCO2905, SCO2906, SCO2907, SCO1391, SCO5841, SCO2756, SCO1822, SCO5083, SCO5084, SCO6212, SCO6214, SCO4334, SCO6173, SCO6690, SCO0709, SCO0710, SCO0707, SCO0708, SCO0706, SCO2011, SCO2012, SCO2009, SCO2010, SCO2008, SCO7181, SCO7182, SCO7183, SCO7184, SCO7185, SCO5115, SCO5112, SCO5114, SCO5110, SCO5113, SCO5120, SCO5121, SCO5118, SCO5119, SCO5117, SCO5712, SCO5713, SCO5714, SCO5716, SCO2914, SCO7197, SCO6417, SCO7500, SCO6567, SCO6568, SCO6569, SCO2831, SCO2829, SCO2830, SCO2828, SCO6528, SCO7308, SCO6734, SCO7367, SCO3577, SCO3578, SCO5777, SCO5774, SCO5775, SCO5776, SCO4498, SCO5436, SCO2273, SCO3223, SCO3224, SCO3235, SCO2796, SCO2797, SCO2795, SCO7556, SCO7557, SCO7555, SCO2931, SCO2930, SCO2932, SCO2933, SCO6062, SCO6063, SCO6064, SCO6065, SCO6739, SCO5232, SCO5233, SCO5234, SCO6005, SCO6006, SCO6007, SCO2144, SCO0572, SCO5524, SCO5579, SCO3947, SCO3029, SCO3196, SCO0313, SCO3139, SCO2541, SCO5578, SCO7153, SCO5258, SCO5259, SCO5260, SCO1659, SCO4057, SCO1225, SCO2336, SCO7395, SCO3915, SCO0079, SCO4374, SCO3362, SCO3064, SCO7409, SCO7410, SCO7408, SCO1559, SCO1558, SCO1557, SCO4993, SCO1442, SCO5229, SCO4830, SCO4831, SCO4832, SCO1621, SCO1620, SCO5668, SCO5669, SCO5670, SCO5658, SCO5667, SCO5057, SCO2746, SCO2747, SCO2749, SCO6259, SCO6258, SCO6257, SCO0809, SCO0810, SCO0808, SCO0811, SCO1010, SCO1918, SCO7544, SCO7545, SCO7546, SCO5648, SCO5647, SCO5646, SCO1886, SCO1887, SCO1882, SCO6602, SCO6603, SCO6601, SCO1450, SCO6010, SCO6011, SCO6009, SCO6758, SCO2996, SCO0434, SCO2264, SCO6014

Subsystem: Transport, Membrane